Pathway: Homologous recombination - Aeromonas sp. CA23
KEGG pathway aero03440
Organism: Aeromonas sp. CA23 (Prokaryotes > Bacteria > other Gammaproteobacteria > Aeromonas)
Genes are placed on KEGG's reference pathway by orthology. The organism may not use every step.
Only part of this genome's gene assignments is listed here.
Class: Genetic Information Processing > Replication and repair

Genes
  pnp (CK910_10555): polyribonucleotide nucleotidyltransferase [K00962; EC 2.7.7.8]
  CK910_00810: DNA primase [K02316; EC 2.7.7.101]
  CK910_04050: DNA polymerase I [K02335; EC 2.7.7.7]
  holA (CK910_10785): DNA polymerase III subunit delta [K02340; EC 2.7.7.7]
  holB (CK910_16765): DNA polymerase III subunit delta' [K02341; EC 2.7.7.7]
  CK910_20125: DNA polymerase III subunit epsilon [K02342; EC 2.7.7.7]
  CK910_11795: exonuclease sbcCD subunit D [K03547]
  recA (CK910_08180): recombination protein RecA [K03553]
  recD (CK910_06680): exodeoxyribonuclease V alpha subunit [K03581; EC 3.1.11.5]
  recB (CK910_06675): exodeoxyribonuclease V beta subunit [K03582; EC 3.1.11.5]
  recC (CK910_06670): exodeoxyribonuclease V gamma subunit [K03583; EC 3.1.11.5]
  recO (CK910_00970): DNA repair protein RecO (recombination protein O) [K03584]
  CK910_12120: DNA repair protein RecN [K03631]
